One subsystem of Gut microbiome atlas model msp_0107, a genome-scale metabolic model of Anaerostipes hadrus 1 (metagenomic species pangenome msp_0107): 17 reactions.
The model file names no subsystems; reactions are grouped by the subsystem or pathway that their identifiers have in BiGG, VMH, KEGG or MetaCyc, so a group may be only a fragment of its pathway.

1. NAD+ phosphohydrolase, EC 3.6.1.22, 3.6.1.9
   H2O + NAD -> AMP + Nicotinamide ribonucleotide  (cytosol)

2. ATP:nicotinamide-nucleotide adenylyltransferase, EC 2.7.7.1, 2.7.7.18
   ATP + Nicotinamide ribonucleotide <-> NAD + PPi  (cytosol)

3. Nicotinamide-D-ribonucleotide amidohydrolase, EC 3.5.1.42
   H2O + Nicotinamide ribonucleotide -> NH3 + Nicotinate ribonucleotide  (cytosol)

4. Nicotinate D-ribonucleotide:pyrophosphate phosphoribosyltransferase, EC 2.4.2.11
   PPi + Nicotinate ribonucleotide <-> H+ + PRPP + Niacin  (cytosol)

5. Nicotinate-nucleotide:pyrophosphate phosphoribosyltransferase, EC 2.4.2.19
   CO2 + PPi + Nicotinate ribonucleotide <-> 2 H+ + PRPP + Quinolinate  (cytosol)

6. Nicotinate D-ribonucleoside:orthophosphate ribosyltransferase, EC 2.4.2.1
   Phosphate + Nicotinate D-ribonucleoside <-> Niacin + Ribose 1-phosphate  (cytosol)

7. N-Ribosylnicotinamide:orthophosphate ribosyltransferase, EC 2.4.2.1
   Phosphate + N-Ribosylnicotinamide <-> Nicotinamide + Ribose 1-phosphate  (cytosol)

8. Nicotinamide amidohydrolase, EC 3.5.1.19
   H2O + Nicotinamide -> NH3 + Niacin  (cytosol)

9. ATP:nicotinamide-nucleotide adenylyltransferase, EC 2.7.7.1, 2.7.7.18
   ATP + Nicotinate ribonucleotide <-> PPi + Deamido-NAD  (cytosol)

10. Deamido-NAD+:L-glutamine amido-ligase (AMP-forming), EC 6.3.5.1
   H2O + ATP + L-Glutamine + Deamido-NAD -> NAD + PPi + AMP + L-Glutamate  (cytosol)

11. Deamino-NAD+ nucleotidohydrolase, EC 3.6.1.9, 3.6.1.22
   H2O + Deamido-NAD -> AMP + Nicotinate ribonucleotide  (cytosol)

12. Nicotinate D-ribonucleotide phosphohydrolase, EC 3.1.3.5
   H2O + Nicotinate ribonucleotide -> Phosphate + H+ + Nicotinate D-ribonucleoside  (cytosol)

13. Nicotinamide ribonucleotide phosphohydrolase, EC 3.1.3.5
   H2O + Nicotinamide ribonucleotide -> Phosphate + H+ + N-Ribosylnicotinamide  (cytosol)

14. N-Ribosylnicotinamide ribohydrolase, EC 3.2.2.1
   H2O + N-Ribosylnicotinamide -> H+ + D-Ribose + Nicotinamide  (cytosol)

15. ATP:NAD+ 2'-phosphotransferase, EC 2.7.1.23
   ATP + NAD -> NADP + ADP  (cytosol)

16. L-aspartate oxidase, EC 1.4.3.16
   O2 + L-Aspartate -> H2O2 + H+ + Iminoaspartate  (cytosol)

17. quinolinate synthase, EC 2.5.1.72
   Glycerone-phosphate + Iminoaspartate -> 2 H2O + Phosphate + H+ + Quinolinate  (cytosol)

Subsystem: Nicotinate and nicotinamide metabolism